Vitamin B2 metabolism in Escherichia coli KTE227
Subsystem of AGORA2 Escherichia coli KTE227, a genome-scale metabolic model of Escherichia coli KTE227, version 2.01. It holds 16 reactions and 25 genes.

reaction | equation | compartment | EC | gene rule | PMID
3,4-Dihydroxy-2-butanone-4-phosphate synthase | D-ribulose 5-phosphate(2-) -> 3,4-dihydroxy-2-butanone 4-phosphate + Formate + H+ | cytosol | 4.1.99.12 | 1181773.3.4413_6.peg | -
riboflavin synthase | 4-(1-D-Ribitylamino)-5-aminouracil + 3,4-dihydroxy-2-butanone 4-phosphate -> 6,7-Dimethyl-8-(1-D-ribityl)lumazine + 2 H2O + phosphate | cytosol | 2.5.1.9 | 1181773.3.1551_8.peg | -
riboflavin synthase | 2 6,7-Dimethyl-8-(1-D-ribityl)lumazine -> 4-(1-D-Ribitylamino)-5-aminouracil + Riboflavin | cytosol | 2.5.1.9 | 1181773.3.2792_10.peg | -
CTP:riboflavin 5-phosphotransferase | CTP + Riboflavin <-> CDP + FMN + H+ | cytosol | - | WP_001298324.1 | -
Acid Phosphatase (FMN) | FMN + H2O -> phosphate + Riboflavin | cytosol | 3.1.3.2 | WP_000114251.1 | -
Riboflavin Kinase | ATP + Riboflavin -> ADP + FMN + H+ | cytosol | 2.7.1.26 | 1181773.3.1157_19_17.peg | -
FMN Adenylyltransferase | ATP + FMN + H+ -> FAD + Diphosphate | cytosol | 2.7.7.2 | 1181773.3.1157_19_17.peg | -
FMN reductase | FMN + H+ + NADH -> Reduced FMN + NAD+ | cytosol | 1.5.1.29 | WP_001028100.1 or WP_001179442.1 or A17S_RS14240 | -
diaminohydroxyphosphoribosylaminopryrimidine deaminase (25drapp) | 2,5-Diamino-6-(ribosylamino)-4-(3H)-pyrimidinone 5-phosphate + H2O + H+ -> 5-Amino-6-(5-phosphoribosylamino)uracil + Ammonium | cytosol | 3.5.4.26 | 1181773.3.1550_2_5.peg | -
5-amino-6-(5-phosphoribosylamino)uracil reductase | 5-Amino-6-(5-phosphoribosylamino)uracil + H+ + NADPH -> 5-Amino-6-(5-phosphoribitylamino)uracil + NADP+ | cytosol | 1.1.1.193 | 1181773.3.1550_2_5.peg | -
pyrimidine phosphatase | 5-Amino-6-(5-phosphoribitylamino)uracil + H2O -> 4-(1-D-Ribitylamino)-5-aminouracil + phosphate | cytosol | 3.1.3.- | WP_001298457.1 | -
Ferroxidase | 4 Fe2+ + 4 H+ + O2 -> 4 Fe3+ + 2 H2O | cytosol | 1.16.3.1 | A17S_RS14865 | -
GTP cyclohydrolase II | GTP + 3 H2O -> 2,5-Diamino-6-hydroxy-4-(5-phosphoribosylamino)-pyrimidine + Formate + 2 H+ + Diphosphate | cytosol | 3.5.4.25 | 1181773.3.2489.peg | -
diaminohydroxyphosphoribosylaminopyrimidine deaminase | 2,5-Diamino-6-hydroxy-4-(5-phosphoribosylamino)-pyrimidine + H2O + H+ -> 5-Amino-6-(5-phosphoribosylamino)uracil + Ammonium | cytosol | 3.5.4.26 | (A17S_RS16590 and A17S_RS16590) or (A17S_RS04675 or WP_001296347.1) | -
GTP diphosphokinase | ATP + GTP -> AMP + Guanosine 3-diphosphate 5-triphosphate + H+ | cytosol | 2.7.6.5 | A17S_RS05215 or A17S_RS00240 or WP_000226815.1 | -
5-Nucleotidase (dTMP) | H2O + NMN -> phosphate + N-Ribosylnicotinamide | cytosol | 3.1.3.35, 3.1.3.5, 3.1.3.89 | (A17S_RS21310 or A17S_RS16265 or A17S_RS21305 or A17S_RS21295) or (A17S_RS20640 or A17S_RS23425) | -

Genes: WP_000114251.1, 1181773.3.1550_2_5.peg, 1181773.3.4413_6.peg, A17S_RS16590, A17S_RS04675, WP_001296347.1, A17S_RS14865, 1181773.3.1157_19_17.peg, WP_001028100.1, WP_001179442.1, A17S_RS14240, 1181773.3.2489.peg, A17S_RS05215, A17S_RS00240, WP_000226815.1, A17S_RS21310, A17S_RS16265, A17S_RS21305, A17S_RS21295, A17S_RS20640, A17S_RS23425, WP_001298457.1, WP_001298324.1, 1181773.3.1551_8.peg, 1181773.3.2792_10.peg